One subsystem of Andres (Talon-Jost/SynCom), a genome-scale metabolic model of an organism or community that the file does not name: 5 reactions and 7 genes.

1. L-Glutamine amidohydrolase, EC 3.5.1.38, 3.5.1.2
   H2O + L-Glutamine => NH3 + L-Glutamate  (cytosol)
   Genes: gnl_DSMZ_unitig_0_quiver_consensus_440265_440888

2. D-Glutamine amidohydrolase, EC 3.5.1.38, 3.5.1.2
   H2O + D-Glutamine => NH3 + D-Glutamate  (cytosol)
   Genes: gnl_DSMZ_unitig_0_quiver_consensus_440265_440888

3. L-Aspartate:tRNA(Asp) ligase (AMP-forming), EC 6.1.1.23
   ATP + L-Aspartate + tRNA(Asp) <=> PPi + H+ + AMP + L-Aspartyl-tRNA(Asp)  (cytosol)
   Genes: gnl_DSMZ_unitig_0_quiver_consensus_5527641_5525869

4. L-Aspartate:tRNAAsn ligase (AMP-forming), EC 6.1.1.23
   ATP + L-Aspartate + tRNA(Asn) => PPi + H+ + AMP + Asp-tRNA(Asn)  (cytosol)
   Genes: gnl_DSMZ_unitig_0_quiver_consensus_5527641_5525869

5. asparaginyl-tRNA synthase (glutamine-hydrolysing), EC 6.3.5.6
   2 H2O + ATP + L-Glutamine + Asp-tRNA(Asn) => Phosphate + 2 H+ + ADP + L-Glutamate + L-Asparagine + tRNA(Asn)  (cytosol)
   Genes: (gnl_DSMZ_unitig_0_quiver_consensus_1033558_1032488 or gnl_DSMZ_unitig_0_quiver_consensus_1033927_1032503) and (gnl_DSMZ_unitig_0_quiver_consensus_1035389_1033941 or gnl_DSMZ_unitig_0_quiver_consensus_1536812_1538236 or gnl_DSMZ_unitig_0_quiver_consensus_2810932_2809577)

Subsystem: L-asparagine biosynthesis III (tRNA-dependent)